One subsystem of kegg_model (ArnaudBelcour/kegg2bipartitegraph), a genome-scale metabolic model of an organism or community that the file does not name: 5 reactions and 11 genes.

- L-Aspartate -> beta-Alanine + CO2 in the cytosol. L-aspartate 1-carboxy-lyase (beta-alanine-forming), encoded by K01579 or K01580 or K18933 or K18966 or K24264.
- ATP + (R)-Pantoate + beta-Alanine -> AMP + Diphosphate + Pantothenate in the cytosol. (R)-pantoate:beta-alanine ligase (AMP-forming), encoded by K01918 or K13799.
- L-Valine + 2-Oxoglutarate -> 3-Methyl-2-oxobutanoic acid + L-Glutamate in the cytosol. L-valine:2-oxoglutarate aminotransferase, encoded by K00826.
- 5,10-Methylenetetrahydrofolate + 3-Methyl-2-oxobutanoic acid + H2O -> Tetrahydrofolate + 2-Dehydropantoate in the cytosol. 5,10-methylenetetrahydrofolate:3-methyl-2-oxobutanoate hydroxymethyltransferase, encoded by K00606.
- (R)-Pantoate + NADP+ -> 2-Dehydropantoate + NADPH + H+ in the cytosol. (R)-pantoate:NADP+ 2-oxidoreductase, encoded by K00077 or K24263.

Genes: K01579, K01580, K18933, K18966, K24264, K00826, K01918, K13799, K00606, K00077, K24263

Subsystem: Pantothenate biosynthesis, valine/L-aspartate => pantothenate